A KEGG organism pathway
Organism: Pseudomonas sp. W03 (Prokaryotes > Bacteria > other Gammaproteobacteria > Pseudomonas)
Projected from a reference pathway through KEGG orthologs, so not all of it need apply to this organism.

Reactions
- D-Glucose 1-phosphate => dTDP-glucose. dTTP + D-Glucose 1-phosphate <=> Diphosphate + dTDP-glucose (R02328, EC 2.7.7.24). Catalysed by glucose-1-phosphate thymidylyltransferase: rfbA (SD196_25485), rfbA (SD196_25985).
- dTDP-glucose => dTDP-4-oxo-6-deoxy-D-glucose. dTDP-glucose <=> dTDP-4-oxo-6-deoxy-D-glucose + H2O (R06513, EC 4.2.1.46). Catalysed by dTDP-glucose 4,6-dehydratase: rfbB (SD196_25475).

This pathway is Acarbose and validamycin biosynthesis - Pseudomonas sp. W03.
KEGG pathway pswo00525
Class: Metabolism > Biosynthesis of other secondary metabolites
